De Novo Triacylglycerol Biosynthesis TG(16:0/18:4(6Z,9Z,12Z,15Z)/20:1(11Z)) (SMP0065303, PW066313)

Organism: Mus musculus
Category: Metabolic

Summary:
A triglyceride (TG, triacylglycerol, TAG, or triacylglyceride) is an ester derived from glycerol and three fatty acids. Triglycerides are the main constituents of body fat in humans and other animals, as well as vegetable fat. They are also present in the blood to enable the bidirectional transference of adipose fat and blood glucose from the liver, and are a major component of human skin oils (Wikipedia). De novo biosynthesis of triglycerides is also known as the phosphatidic acid pathway, and it is mainly associated with the liver and adipose tissue. All membrane-localized enzymes are coloured dark green in the image. First, dihydroxyacetone phosphate (or glycerone phosphate) from glycolysis is used by the cytosolic enzyme glycerol-3-phosphate dehydrogenase [NAD(+)] to synthesize sn-glycerol 3-phosphate. Second, the mitochondrial outer membrane enzyme glycerol-3-phosphate acyltransferase esterifies an acyl-group to the sn-1 position of sn-glycerol 3-phosphate to form 1-acyl-sn-glycerol 3-phosphate (lysophosphatidic acid or LPA). The next three steps are localized to the endoplasmic reticulum membrane. The enzyme 1-acyl-sn-glycerol-3-phosphate acyltransferase converts LPA into phosphatidic acid (1,2-diacyl-sn-glycerol 3-phosphate) by esterifying an acyl-group to the sn-2 position of the glycerol backbone. Next, magnesium-dependent phosphatidate phosphatase catalyzes the conversion of phosphatidic acid into diacylglycerol. Last, the enzyme diacylglycerol O-acyltransferase synthesizes triacylglycerol from diacylglycerol and a fatty acyl-CoA.

Proteins:
Diacylglycerol O-acyltransferase 1 (Dgat1, Q9Z2A7); Glycerol-3-phosphate acyltransferase 1, mitochondrial (Gpam, Q61586); Phosphatidate phosphatase LPIN1 (Lpin1, Q91ZP3); 1-acyl-sn-glycerol-3-phosphate acyltransferase beta (Agpat2, Q8K3K7); Glycerol-3-phosphate dehydrogenase [NAD(+)], cytoplasmic (Gpd1, P13707)

Metabolites:
Coenzyme A; DG(16:0/18:4(6Z,9Z,12Z,15Z)/0:0); Dihydroxyacetone phosphate; Glycerol 3-phosphate; Gondoyl-CoA; Hydrogen Ion; LPA(16:0/0:0); NAD; NADH; PA(16:0/18:4(6Z,9Z,12Z,15Z)); Palmityl-CoA; Phosphate; Stearidonoyl-CoA; TG(16:0/18:4(6Z,9Z,12Z,15Z)/20:1(11Z)); Water

Reactions and transport:
1. NADH + Dihydroxyacetone phosphate + Hydrogen Ion => NAD + Glycerol 3-phosphate; enzyme: Glycerol-3-phosphate dehydrogenase [NAD(+)], cytoplasmic (Gpd1)
2. Palmityl-CoA + Glycerol 3-phosphate => Coenzyme A + LPA(16:0/0:0); enzyme: Glycerol-3-phosphate acyltransferase 1, mitochondrial (Gpam)
3. Transport: LPA(16:0/0:0) [Mitochondrial Outer Membrane] => LPA(16:0/0:0) [Endoplasmic Reticulum Membrane]
4. LPA(16:0/0:0) + Stearidonoyl-CoA => Coenzyme A + PA(16:0/18:4(6Z,9Z,12Z,15Z)); enzyme: 1-acyl-sn-glycerol-3-phosphate acyltransferase beta (Agpat2)
5. PA(16:0/18:4(6Z,9Z,12Z,15Z)) + Water => DG(16:0/18:4(6Z,9Z,12Z,15Z)/0:0) + Phosphate; enzyme: Phosphatidate phosphatase LPIN1 (Lpin1)
6. DG(16:0/18:4(6Z,9Z,12Z,15Z)/0:0) + Gondoyl-CoA => Coenzyme A + TG(16:0/18:4(6Z,9Z,12Z,15Z)/20:1(11Z)); enzyme: Diacylglycerol O-acyltransferase 1 (Dgat1)

Linked pathways:
Glycolysis via Dihydroxyacetone phosphate